A KEGG organism pathway
Organism: Enterobacter lignolyticus G5 (Prokaryotes > Bacteria > Enterobacteria > Pluralibacter)
The steps and any description are KEGG's general ones. This genome's genes are matched to them by orthology.

[Reaction sequence 1]
(1) ADP => dADP. dADP + Thioredoxin disulfide + H2O <=> Thioredoxin + ADP (R02017, EC 1.17.4.1). Catalysed by ribonucleoside-diphosphate reductase alpha chain: AO703_14450, AO703_16395; ribonucleoside-diphosphate reductase beta chain: AO703_14455, AO703_16400.
(2) dADP <=> dATP. ATP + dADP <=> ADP + dATP (R01137, EC 2.7.4.6). Catalysed by nucleoside-diphosphate kinase: AO703_15670.
(3) New starting compound: GDP => dGDP. dGDP + Thioredoxin disulfide + H2O <=> GDP + Thioredoxin (R02019, EC 1.17.4.1). Catalysed by ribonucleoside-diphosphate reductase alpha chain: AO703_14450, AO703_16395; ribonucleoside-diphosphate reductase beta chain: AO703_14455, AO703_16400.
(4) dGDP <=> dGTP. ATP + dGDP <=> ADP + dGTP (R01857, EC 2.7.4.6). Catalysed by nucleoside-diphosphate kinase: AO703_15670.
(5) New starting compound: CDP => dCDP. dCDP + Thioredoxin disulfide + H2O <=> Thioredoxin + CDP (R02024, EC 1.17.4.1). Catalysed by ribonucleoside-diphosphate reductase alpha chain: AO703_14450, AO703_16395; ribonucleoside-diphosphate reductase beta chain: AO703_14455, AO703_16400.
(6) dCDP <=> dCTP. ATP + dCDP <=> ADP + dCTP (R02326, EC 2.7.4.6). Catalysed by nucleoside-diphosphate kinase: AO703_15670.
(7) New starting compound: UDP <=> dUDP. dUDP + Thioredoxin disulfide + H2O <=> Thioredoxin + UDP (R02018, EC 1.17.4.1). Catalysed by ribonucleoside-diphosphate reductase alpha chain: AO703_14450, AO703_16395; ribonucleoside-diphosphate reductase beta chain: AO703_14455, AO703_16400.
(8) dUDP <=> dUTP. ATP + dUDP <=> ADP + dUTP (R02331, EC 2.7.4.6). Catalysed by nucleoside-diphosphate kinase: AO703_15670.

[Reaction sequence 2]
(1) UDP <=> dUDP. Reaction R02018 (AO703_14450, AO703_16395, AO703_14455, AO703_16400), as in step 7 of reaction sequence 1.
(2) dUDP <=> dUTP. Reaction R02331 (AO703_15670), as in step 8 of reaction sequence 1.
(3) dUTP => dUMP. dUTP + H2O <=> dUMP + Diphosphate (R02100, EC 3.6.1.23). Catalysed by dUTP diphosphatase: AO703_20900.
(4) dUMP => dTMP. dUMP + 5,10-Methylenetetrahydrofolate <=> Dihydrofolate + dTMP (R02101, EC 2.1.1.45). Catalysed by thymidylate synthase: AO703_17075.
(5) dTMP => dTDP. ATP + dTMP <=> ADP + dTDP (R02094, EC 2.7.4.9). Catalysed by dTMP kinase: AO703_08745.
(6) dTDP <=> dTTP. ATP + dTDP <=> ADP + dTTP (R02093, EC 2.7.4.6). Catalysed by nucleoside-diphosphate kinase: AO703_15670.

[Reaction sequence 3]
(1) IMP => Xanthosine 5'-phosphate. IMP + NAD+ + H2O <=> Xanthosine 5'-phosphate + NADH + H+ (R01130, EC 1.1.1.205). Catalysed by IMP dehydrogenase: AO703_15610.
(2) Xanthosine 5'-phosphate => GMP. ATP + Xanthosine 5'-phosphate + Ammonia <=> AMP + Diphosphate + GMP (R01230, EC 6.3.5.2). Catalysed by GMP synthase (glutamine-hydrolysing): AO703_15195, guaA (AO703_15605). Alternatively: ATP + Xanthosine 5'-phosphate + L-Glutamine + H2O <=> AMP + Diphosphate + GMP + L-Glutamate (R01231, EC 6.3.5.2). Catalysed by GMP synthase (glutamine-hydrolysing): AO703_15195, guaA.
(3) GMP <=> GDP. ATP + GMP <=> ADP + GDP (R00332, EC 2.7.4.8). Catalysed by guanylate kinase: gmk (AO703_20935).
(4) GDP <=> GTP. ATP + GDP <=> ADP + GTP (R00330, EC 2.7.4.6). Catalysed by nucleoside-diphosphate kinase: AO703_15670.

[Reaction sequence 4]
(1) UMP <=> UDP. ATP + UMP <=> ADP + UDP (R00158, EC 2.7.4.22). Catalysed by uridylate kinase: AO703_04110.
(2) UDP <=> UTP. ATP + UDP <=> ADP + UTP (R00156, EC 2.7.4.6). Catalysed by nucleoside-diphosphate kinase: AO703_15670.
(3) UTP => CTP. ATP + UTP + Ammonia <=> ADP + Orthophosphate + CTP (R00571, EC 6.3.4.2). Catalysed by CTP synthase: pyrG (AO703_16910). Alternatively: ATP + UTP + L-Glutamine + H2O <=> ADP + Orthophosphate + CTP + L-Glutamate (R00573, EC 6.3.4.2). Catalysed by CTP synthase: pyrG.
(4) CTP <=> CDP. ATP + CDP <=> ADP + CTP (R00570, EC 2.7.4.6). Catalysed by nucleoside-diphosphate kinase: AO703_15670.

[Reaction sequence 5 (genes listed for only part of it)]
(1) AMP => IMP. Reaction R00181. No gene is listed for this step.
(2) IMP => Inosine. IMP + H2O <=> Inosine + Orthophosphate (R01126, EC 3.1.3.5, 3.1.3.-). Catalysed by 5'-nucleotidase: AO703_06605; 5'/3'-nucleotidase: surE (AO703_16755); 5'-nucleotidase / UDP-sugar diphosphatase: ushA (AO703_05445); GMP/IMP 5'-nucleotidase: AO703_19740.
(3) From the substrate of step 1: AMP => Adenosine. AMP + H2O <=> Adenosine + Orthophosphate (R00183, EC 3.1.3.5). Catalysed by 5'-nucleotidase: AO703_06605; 5'/3'-nucleotidase: surE; 5'-nucleotidase / UDP-sugar diphosphatase: ushA.
(4) Adenosine => Inosine. Adenosine + H2O <=> Inosine + Ammonia (R01560, EC 3.5.4.4). Catalysed by adenosine deaminase: AO703_11150; purine-nucleoside/S-methyl-5'-thioadenosine phosphorylase / adenosine deaminase: AO703_11475, AO703_16060.
(5) Inosine <=> Hypoxanthine. Inosine + Orthophosphate <=> Hypoxanthine + alpha-D-Ribose 1-phosphate (R01863, EC 2.4.2.1). Catalysed by purine-nucleoside phosphorylase: deoD (AO703_03180); purine-nucleoside/S-methyl-5'-thioadenosine phosphorylase / adenosine deaminase: AO703_11475, AO703_16060; purine/pyrimidine-nucleoside phosphorylase: AO703_04885.
(6) Hypoxanthine => Xanthine. Hypoxanthine + NAD+ + H2O <=> Xanthine + NADH + H+ (R01768, EC 1.17.1.4). Catalysed by xanthine dehydrogenase molybdenum-binding subunit: AO703_08290; xanthine dehydrogenase FAD-binding subunit: AO703_08285; xanthine dehydrogenase iron-sulfur-binding subunit: AO703_08280.
(7) Xanthine => Urate. Xanthine + NAD+ + H2O <=> Urate + NADH + H+ (R02103, EC 1.17.1.4). Catalysed by xanthine dehydrogenase molybdenum-binding subunit: AO703_08290; xanthine dehydrogenase FAD-binding subunit: AO703_08285; xanthine dehydrogenase iron-sulfur-binding subunit: AO703_08280.

[Reaction sequence 6]
(1) IMP => N6-(1,2-Dicarboxyethyl)-AMP. GTP + IMP + L-Aspartate <=> GDP + Orthophosphate + N6-(1,2-Dicarboxyethyl)-AMP (R01135, EC 6.3.4.4). Catalysed by adenylosuccinate synthase: AO703_02045.
(2) N6-(1,2-Dicarboxyethyl)-AMP => AMP. N6-(1,2-Dicarboxyethyl)-AMP <=> Fumarate + AMP (R01083, EC 4.3.2.2). Catalysed by adenylosuccinate lyase: AO703_08895.
(3) AMP <=> ADP. ATP + AMP <=> 2 ADP (R00127, EC 2.7.4.3). Catalysed by adenylate kinase: adk (AO703_05420).
(4) ADP <=> ATP. ATP + NDP <=> ADP + Nucleoside triphosphate (R00331, EC 2.7.4.6). Catalysed by nucleoside-diphosphate kinase: AO703_15670.

[Reaction sequence 7]
(1) GMP => Guanosine. GMP + H2O <=> Guanosine + Orthophosphate (R01227, EC 3.1.3.5, 3.1.3.-). Catalysed by 5'-nucleotidase: AO703_06605; 5'/3'-nucleotidase: surE; 5'-nucleotidase / UDP-sugar diphosphatase: ushA; GMP/IMP 5'-nucleotidase: AO703_19740.
(2) Guanosine <=> Guanine. Guanosine + Orthophosphate <=> Guanine + alpha-D-Ribose 1-phosphate (R02147, EC 2.4.2.1). Catalysed by purine-nucleoside phosphorylase: deoD; purine-nucleoside/S-methyl-5'-thioadenosine phosphorylase / adenosine deaminase: AO703_11475, AO703_16060; purine/pyrimidine-nucleoside phosphorylase: AO703_04885.
(3) Guanine => Xanthine. Guanine + H2O <=> Xanthine + Ammonia (R01676, EC 3.5.4.3). Catalysed by guanine deaminase: AO703_08205, AO703_21090.
(4) Xanthine => Urate. Reaction R02103 (AO703_08290, AO703_08285, AO703_08280), as in step 7 of reaction sequence 5.

[Further reactions]
* AMP => Adenine. AMP + H2O <=> Adenine + D-Ribose 5-phosphate (R00182, EC 3.2.2.4). Catalysed by AMP nucleosidase: AO703_13415; pyrimidine/purine-5'-nucleotide nucleosidase: AO703_16960.
* Adenine <=> AMP. AMP + Diphosphate <=> Adenine + 5-Phospho-alpha-D-ribose 1-diphosphate (R00190, EC 2.4.2.7). Catalysed by adenine phosphoribosyltransferase: AO703_05395.
* Adenine => Hypoxanthine. Adenine + H2O <=> Hypoxanthine + Ammonia (R01244, EC 3.5.4.2). Catalysed by adenine deaminase: AO703_07220, AO703_14015.
* Hypoxanthine => IMP. IMP + Diphosphate <=> Hypoxanthine + 5-Phospho-alpha-D-ribose 1-diphosphate (R01132, EC 2.4.2.8). Catalysed by hypoxanthine phosphoribosyltransferase: AO703_03900.
* GMP => IMP. IMP + Ammonia + NADP+ <=> GMP + NADPH + H+ (R01134, EC 1.7.1.7). Catalysed by GMP reductase: AO703_03790.
* dGTP => Deoxyguanosine. dGTP + H2O <=> Deoxyguanosine + Triphosphate (R01856, EC 3.1.5.1). Catalysed by dGTPase: dgt (AO703_04070).
* dGMP => Deoxyguanosine. dGMP + H2O <=> Deoxyguanosine + Orthophosphate (R01968, EC 3.1.3.5, 3.1.3.89). Catalysed by 5'-nucleotidase: AO703_06605; 5'/3'-nucleotidase: surE; 5'-deoxynucleotidase: AO703_14675; 5'-nucleotidase / UDP-sugar diphosphatase: ushA.
* Deoxyguanosine <=> Guanine. Deoxyguanosine + Orthophosphate <=> Guanine + 2-Deoxy-D-ribose 1-phosphate (R01969, EC 2.4.2.1). Catalysed by purine-nucleoside phosphorylase: deoD.
* Guanine => GMP. GMP + Diphosphate <=> Guanine + 5-Phospho-alpha-D-ribose 1-diphosphate (R01229, EC 2.4.2.22, 2.4.2.8). Catalysed by hypoxanthine phosphoribosyltransferase: AO703_03900; xanthine phosphoribosyltransferase: AO703_04550.
* dGMP <=> dGDP. ATP + dGMP <=> ADP + dGDP (R02090, EC 2.7.4.8). Catalysed by guanylate kinase: gmk.
* CMP => Cytosine. CMP + H2O <=> Cytosine + D-Ribose 5-phosphate (R00510, EC 3.2.2.10). Catalysed by pyrimidine/purine-5'-nucleotide nucleosidase: AO703_16960.
* Cytosine => Uracil. Cytosine + H2O <=> Uracil + Ammonia (R00974, EC 3.5.4.1). Catalysed by cytosine/creatinine deaminase: AO703_19610.
* Uracil => UMP. UMP + Diphosphate <=> Uracil + 5-Phospho-alpha-D-ribose 1-diphosphate (R00966, EC 2.4.2.9). Catalysed by uracil phosphoribosyltransferase: upp (AO703_15490).
* UMP => Uridine. UMP + H2O <=> Uridine + Orthophosphate (R00963, EC 3.1.3.5, 3.1.3.-). Catalysed by 5'-nucleotidase: AO703_06605; 5'/3'-nucleotidase: surE; pyrimidine 5'-nucleotidase: AO703_03135; 5'-nucleotidase / UDP-sugar diphosphatase: ushA.
* Uridine => UMP. ATP + Uridine <=> ADP + UMP (R00964, EC 2.7.1.48). Catalysed by uridine kinase: AO703_13845.
* UMP => Uracil. UMP + H2O <=> Uracil + D-Ribose 5-phosphate (R12955, EC 3.2.2.10). Catalysed by pyrimidine/purine-5'-nucleotide nucleosidase: AO703_16960.
* Uridine => UMP. GTP + Uridine <=> GDP + UMP (R00968, EC 2.7.1.48). Catalysed by uridine kinase: AO703_13845.
* Uridine => Uracil. Uridine + H2O <=> Uracil + D-Ribose (R01080, EC 3.2.2.3, 3.2.2.8). Catalysed by pyrimidine-specific ribonucleoside hydrolase: rihA (AO703_06505); non-specific riboncleoside hydrolase: AO703_03430.
* Uridine <=> Uracil. Uridine + Orthophosphate <=> Uracil + alpha-D-Ribose 1-phosphate (R01876, EC 2.4.2.2, 2.4.2.3). Catalysed by uridine phosphorylase: AO703_00610, AO703_00865; purine/pyrimidine-nucleoside phosphorylase: AO703_04885.
* CMP => Cytidine. CMP + H2O <=> Cytidine + Orthophosphate (R00511, EC 3.1.3.5, 3.1.3.-). Catalysed by 5'-nucleotidase: AO703_06605; 5'/3'-nucleotidase: surE; pyrimidine 5'-nucleotidase: AO703_03135; 5'-nucleotidase / UDP-sugar diphosphatase: ushA.
* Cytidine => CMP. ATP + Cytidine <=> ADP + CMP (R00513, EC 2.7.1.48). Catalysed by uridine kinase: AO703_13845.
* CMP <=> CDP. ATP + CMP <=> ADP + CDP (R00512, EC 2.7.4.25). Catalysed by CMP/dCMP kinase: cmk (AO703_07800).
* Cytidine => CMP. GTP + Cytidine <=> GDP + CMP (R00517, EC 2.7.1.48). Catalysed by uridine kinase: AO703_13845.
* Cytidine => Uridine. Cytidine + H2O <=> Uridine + Ammonia (R01878, EC 3.5.4.5). Catalysed by cytidine deaminase: AO703_14150.
* Cytidine => Cytosine. Cytidine + H2O <=> Cytosine + D-Ribose (R02137, EC 3.2.2.8). Catalysed by pyrimidine-specific ribonucleoside hydrolase: rihA; non-specific riboncleoside hydrolase: AO703_03430.
* Cytidine <=> Cytosine. Cytidine + Orthophosphate <=> Cytosine + alpha-D-Ribose 1-phosphate (R02296, EC 2.4.2.2). Catalysed by purine/pyrimidine-nucleoside phosphorylase: AO703_04885.
* dCTP => dCMP. dCTP + H2O <=> dCMP + Diphosphate (R01668, EC 3.6.1.65). Catalysed by (d)CTP diphosphatase: AO703_09225.
* dUMP => dUDP. ATP + dUMP <=> ADP + dUDP (R02098, EC 2.7.4.9). Catalysed by dTMP kinase: AO703_08745.
* dUMP => Deoxyuridine. dUMP + H2O <=> Deoxyuridine + Orthophosphate (R02102, EC 3.1.3.5, 3.1.3.89, 3.1.3.-). Catalysed by 5'-nucleotidase: AO703_06605; 5'/3'-nucleotidase: surE; 5'-deoxynucleotidase: AO703_14675; pyrimidine 5'-nucleotidase: AO703_03135; 5'-nucleotidase / UDP-sugar diphosphatase: ushA.
* Deoxyuridine => dUMP. ATP + Deoxyuridine <=> ADP + dUMP (R02099, EC 2.7.1.21). Catalysed by thymidine kinase: AO703_11825.
* dCMP => Deoxycytidine. dCMP + H2O <=> Deoxycytidine + Orthophosphate (R01664, EC 3.1.3.5, 3.1.3.89, 3.1.3.-). Catalysed by 5'-nucleotidase: AO703_06605; 5'/3'-nucleotidase: surE; 5'-deoxynucleotidase: AO703_14675; pyrimidine 5'-nucleotidase: AO703_03135; 5'-nucleotidase / UDP-sugar diphosphatase: ushA.
* dCMP <=> dCDP. ATP + dCMP <=> ADP + dCDP (R01665, EC 2.7.4.25). Catalysed by CMP/dCMP kinase: cmk.
* Deoxycytidine => Deoxyuridine. Deoxycytidine + H2O <=> Deoxyuridine + Ammonia (R02485, EC 3.5.4.5). Catalysed by cytidine deaminase: AO703_14150.
* dCTP => dUTP. dCTP + H2O <=> dUTP + Ammonia (R02325, EC 3.5.4.13). Catalysed by dCTP deaminase: AO703_13840.
* dTMP => Thymidine. dTMP + H2O <=> Thymidine + Orthophosphate (R01569, EC 3.1.3.5, 3.1.3.89, 3.1.3.-). Catalysed by 5'-nucleotidase: AO703_06605; 5'/3'-nucleotidase: surE; 5'-deoxynucleotidase: AO703_14675; pyrimidine 5'-nucleotidase: AO703_03135; 5'-nucleotidase / UDP-sugar diphosphatase: ushA.
* Thymidine => dTMP. ATP + Thymidine <=> ADP + dTMP (R01567, EC 2.7.1.21). Catalysed by thymidine kinase: AO703_11825.
* dTMP => Thymine. dTMP + H2O <=> Thymine + 2-Deoxy-D-ribose 1-phosphate (R12956, EC 3.2.2.10). Catalysed by pyrimidine/purine-5'-nucleotide nucleosidase: AO703_16960.
* Thymidine <=> Thymine. Thymidine + Orthophosphate <=> Thymine + 2-Deoxy-D-ribose 1-phosphate (R01570, EC 2.4.2.2, 2.4.2.4). Catalysed by thymidine phosphorylase: AO703_03170; purine/pyrimidine-nucleoside phosphorylase: AO703_04885.
* dTTP => dTMP. dTTP + H2O <=> dTMP + Diphosphate (R11323, EC 3.6.1.9, 3.6.1.-). Catalysed by nucleoside triphosphate diphosphatase: mazG (AO703_16915); nucleoside triphosphate pyrophosphatase: AO703_19105.
* Inosine <=> IMP. ATP + Inosine <=> ADP + IMP (R01131, EC 2.7.1.73). Catalysed by inosine kinase: AO703_05430.
* Adenosine <=> Adenine. Adenosine + Orthophosphate <=> Adenine + alpha-D-Ribose 1-phosphate (R01561, EC 2.4.2.1). Catalysed by purine-nucleoside phosphorylase: deoD; purine-nucleoside/S-methyl-5'-thioadenosine phosphorylase / adenosine deaminase: AO703_11475, AO703_16060; purine/pyrimidine-nucleoside phosphorylase: AO703_04885.
* Xanthine => Xanthosine 5'-phosphate. Xanthosine 5'-phosphate + Diphosphate <=> Xanthine + 5-Phospho-alpha-D-ribose 1-diphosphate (R02142, EC 2.4.2.22, 2.4.2.8). Catalysed by hypoxanthine phosphoribosyltransferase: AO703_03900; xanthine phosphoribosyltransferase: AO703_04550.
* Xanthosine 5'-phosphate => Xanthosine. Xanthosine 5'-phosphate + H2O <=> Xanthosine + Orthophosphate (R02719, EC 3.1.3.5). Catalysed by 5'-nucleotidase: AO703_06605; 5'/3'-nucleotidase: surE; 5'-nucleotidase / UDP-sugar diphosphatase: ushA.
* Xanthosine <=> Xanthine. Xanthosine + Orthophosphate <=> Xanthine + alpha-D-Ribose 1-phosphate (R02297, EC 2.4.2.1). Catalysed by purine-nucleoside phosphorylase: deoD; purine/pyrimidine-nucleoside phosphorylase: AO703_04885.
* ATP => AMP. ATP + H2O <=> AMP + Diphosphate (R00087, EC 3.6.1.9). Catalysed by nucleoside triphosphate diphosphatase: mazG.
* ATP => dATP. ATP + Formate <=> dATP + CO2 + H2O (R11634, EC 1.1.98.6). Catalysed by ribonucleoside-triphosphate reductase (formate): AO703_02355.
* GTP => GMP. GTP + H2O <=> GMP + Diphosphate (R00426, EC 3.6.1.9). Catalysed by nucleoside triphosphate diphosphatase: mazG.
* GTP => dGTP. GTP + Formate <=> dGTP + CO2 + H2O (R11633, EC 1.1.98.6). Catalysed by ribonucleoside-triphosphate reductase (formate): AO703_02355.
* UTP => UMP. UTP + H2O <=> UMP + Diphosphate (R00662, EC 3.6.1.9, 3.6.1.-). Catalysed by nucleoside triphosphate diphosphatase: mazG; nucleoside triphosphate pyrophosphatase: AO703_19105; UTP pyrophosphatase: AO703_18395.
* UTP => dUTP. UTP + Formate <=> dUTP + CO2 + H2O (R11635, EC 1.1.98.6). Catalysed by ribonucleoside-triphosphate reductase (formate): AO703_02355.
* CTP => CMP. CTP + H2O <=> CMP + Diphosphate (R00515, EC 3.6.1.65, 3.6.1.9, 3.6.1.-). Catalysed by nucleoside triphosphate diphosphatase: mazG; nucleoside triphosphate pyrophosphatase: AO703_19105; (d)CTP diphosphatase: AO703_09225.
* CTP => dCTP. CTP + Formate <=> dCTP + CO2 + H2O (R11636, EC 1.1.98.6). Catalysed by ribonucleoside-triphosphate reductase (formate): AO703_02355.
* Guanosine <=> GMP. ATP + Guanosine <=> ADP + GMP (R01228, EC 2.7.1.73). Catalysed by inosine kinase: AO703_05430.
* XTP => Xanthosine 5'-phosphate. XTP + H2O <=> Xanthosine 5'-phosphate + Diphosphate (R02720, EC 3.6.1.66). Catalysed by XTP/dITP diphosphohydrolase: AO703_17530.
* dIDP <=> dITP. ATP + dIDP <=> ADP + dITP (R03530, EC 2.7.4.6). Catalysed by nucleoside-diphosphate kinase: AO703_15670.
* dITP => 2'-Deoxyinosine 5'-phosphate. dITP + H2O <=> 2'-Deoxyinosine 5'-phosphate + Diphosphate (R03531, EC 3.6.1.66). Catalysed by XTP/dITP diphosphohydrolase: AO703_17530.
* 2'-Deoxyinosine 5'-phosphate => Deoxyinosine. 2'-Deoxyinosine 5'-phosphate + H2O <=> Deoxyinosine + Orthophosphate (R12958, EC 3.1.3.5, 3.1.3.89). Catalysed by 5'-nucleotidase: AO703_06605; 5'/3'-nucleotidase: surE; 5'-deoxynucleotidase: AO703_14675; 5'-nucleotidase / UDP-sugar diphosphatase: ushA.
* Deoxyinosine <=> Hypoxanthine. Deoxyinosine + Orthophosphate <=> Hypoxanthine + 2-Deoxy-D-ribose 1-phosphate (R02748, EC 2.4.2.1). Catalysed by purine-nucleoside phosphorylase: deoD.
* XTP => XDP. XTP + H2O <=> XDP + Orthophosphate (R12589, EC 3.6.1.73). Catalysed by inosine/xanthosine triphosphatase: yjjX (AO703_03265).
* ITP => IDP. ITP + H2O <=> IDP + Orthophosphate (R00719, EC 3.6.1.73). Catalysed by inosine/xanthosine triphosphatase: yjjX.
* IDP <=> ITP. ATP + IDP <=> ADP + ITP (R00722, EC 2.7.4.6). Catalysed by nucleoside-diphosphate kinase: AO703_15670.
* dAMP <=> dADP. ATP + dAMP <=> ADP + dADP (R01547, EC 2.7.4.3). Catalysed by adenylate kinase: adk.
* dAMP => Deoxyadenosine. dAMP + H2O <=> Deoxyadenosine + Orthophosphate (R02088, EC 3.1.3.5, 3.1.3.89). Catalysed by 5'-nucleotidase: AO703_06605; 5'/3'-nucleotidase: surE; 5'-deoxynucleotidase: AO703_14675; 5'-nucleotidase / UDP-sugar diphosphatase: ushA.
* Deoxyadenosine => Deoxyinosine. Deoxyadenosine + H2O <=> Deoxyinosine + Ammonia (R02556, EC 3.5.4.4). Catalysed by adenosine deaminase: AO703_11150.
* Deoxyadenosine <=> Adenine. Deoxyadenosine + Orthophosphate <=> Adenine + 2-Deoxy-D-ribose 1-phosphate (R02557, EC 2.4.2.1). Catalysed by purine-nucleoside phosphorylase: deoD.

Name of this pathway: Nucleotide metabolism - Enterobacter lignolyticus G5
KEGG pathway kle01232
Class: Pathway map

[Modules complete in this genome]
* Adenine ribonucleotide biosynthesis, IMP => ADP,ATP (M00049)
* Guanine ribonucleotide biosynthesis, IMP => GDP,GTP (M00050)
* Pyrimidine ribonucleotide biosynthesis, UMP => UDP/UTP,CDP/CTP (M00052)
* Deoxyribonucleotide biosynthesis, ADP/GDP/CDP/UDP => dATP/dGTP/dCTP/dUTP (M00053)
* Pyrimidine deoxyribonucleotide biosynthesis, UDP => dTTP (M00938)
* Guanine ribonucleotide degradation, GMP => Urate (M00959)
* Adenine ribonucleotide degradation, AMP => Urate (M00958)
